Cardiolipin Biosynthesis CL(12:0/i-13:0/i-19:0/i-21:0) (SMP0267884)

Organism: Mus musculus
Category: Metabolite Pathway / Metabolic

Reactions among these elements:
1. Dihydroxyacetone phosphate + NADH => Glycerol 3-phosphate + NAD; catalysed by Glycerol-3-phosphate dehydrogenase [NAD(+)], cytoplasmic (Gpd1)
2. Lauroyl-CoA + Glycerol 3-phosphate => Coenzyme A + LysoPA(12:0/0:0); catalysed by Glycerol-3-phosphate acyltransferase (Gpam), glycerol-3-phosphate acyltransferase

Proteins:
Glycerol-3-phosphate dehydrogenase [NAD(+)], cytoplasmic (Gpd1, P13707); Glycerol-3-phosphate dehydrogenase [NAD(+)], cytoplasmic (Gpd1, Q5DTS5); 1-Acyl-sn-glycerol-3-phosphate acyltransferase epsilon (Agpat5, Q9D1E8); 1-acyl-sn-glycerol-3-phosphate acyltransferase epsilon (Agpat5, Q8CGN6); Phosphatidate cytidylyltransferase 2 (Cds2, Q99L43); Phosphatidate cytidylyltransferase 2 (Cds2, Q6NSU1); CDP-diacylglycerol--glycerol-3-phosphate 3-phosphatidyltransferase, mitochondrial (Pgs1, Q8BHF7); CDP-diacylglycerol--glycerol-3-phosphate 3-phosphatidyltransferase, mitochondrial (Pgs1, Q8R4R7); Phosphatidylglycerophosphatase and protein-tyrosine phosphatase 1 (Ptpmt1, Q66GT5); Phosphatidylglycerophosphatase and protein-tyrosine phosphatase 1 (Ptpmt1, Q9D622); Glycerol-3-phosphate acyltransferase; Cardiolipin synthase

Genes in the diagram:
Gpam, Crls1

Metabolites:
CDP-DG(i-19:0/i-21:0); Coenzyme A; Cytidine monophosphate; Cytidine triphosphate; Dihydroxyacetone phosphate; Glycerol 3-phosphate; Hydrogen Ion; Isotridecanoyl-CoA; Lauroyl-CoA; LysoPA(12:0/0:0); NAD; NADH; PG(16:0/16:0); Phosphate; Pyrophosphate; Water

Description:
Cardiolipin (CL) is an important component of the inner mitochondrial membrane where it constitutes about 20% of the total lipid composition. It is essential for the optimal function of numerous enzymes that are involved in mitochondrial energy metabolism (Wikipedia). Cardiolipin biosynthesis occurs mainly in the mitochondria, but there also exists an alternative synthesis route for CDP-diacylglycerol that takes place in the endoplasmic reticulum. This second route may supplement this pathway. All membrane-localized enzymes are coloured dark green in the image. First, dihydroxyacetone phosphate (or glycerone phosphate) from glycolysis is used by the cytosolic enzyme glycerol-3-phosphate dehydrogenase [NAD(+)] to synthesize sn-glycerol 3-phosphate. Second, the mitochondrial outer membrane enzyme glycerol-3-phosphate acyltransferase esterifies an acyl-group to the sn-1 position of sn-glycerol 3-phosphate to form 1-acyl-sn-glycerol 3-phosphate (lysophosphatidic acid or LPA). Third, the enzyme 1-acyl-sn-glycerol-3-phosphate acyltransferase converts LPA into phosphatidic acid (PA or 1,2-diacyl-sn-glycerol 3-phosphate) by esterifying an acyl-group to the sn-2 position of the glycerol backbone. PA is then transferred to the inner mitochondrial membrane to continue cardiolipin synthesis. Fourth, magnesium-dependent phosphatidate cytidylyltransferase catalyzes the conversion of PA into CDP-diacylglycerol. Fifth, CDP-diacylglycerol--glycerol-3-phosphate 3-phosphatidyltransferase synthesizes phosphatidylglycerophosphate (PGP). Sixth, phosphatidylglycerophosphatase and protein-tyrosine phosphatase dephosphorylates PGP to form phosphatidylglycerol (PG). Last, cardiolipin synthase catalyzes the synthesis of cardiolipin by transferring a phosphatidyl group from a second CDP-diacylglycerol to PG. It requires a divalent metal cation cofactor.

References:
PMID 3027100, PMID 3755721, PMID 3015943, PMID 1721057, PMID 16682971, PMID 16141072